Anaerococcus_3 (cgj-tang/MAMBO_MCMC_run): Amino sugar and nucleotide sugar metabolism
Organism: an organism or community that the file does not name
9 reactions and 7 genes.
The model file names no subsystems; reactions are grouped by the subsystem or pathway that their identifiers have in BiGG, VMH, KEGG or MetaCyc, so a group may be only a fragment of its pathway.

- Acetyl-CoA + D-Glucosamine1-phosphate => CoA + H+ + N-Acetyl-D-glucosamine1-phosphate in the cytosol_0. Acetyl-CoA:D-glucosamine-1-phosphate N-acetyltransferase (EC 2.3.1.157), encoded by (kb|g.1980.peg.1131) and (kb|g.1980.peg.1131).
- UTP + N-Acetyl-D-glucosamine1-phosphate <=> PPi + UDP-N-acetylglucosamine in the cytosol_0. UTP:N-acetyl-alpha-D-glucosamine-1-phosphate uridylyltransferase (EC 2.7.7.23), encoded by (kb|g.1980.peg.1131) and (kb|g.1980.peg.1131).
- UDP-N-acetylglucosamine + Phosphoenolpyruvate <=> Phosphate + H+ + UDP-N-acetylglucosamine enolpyruvate in the cytosol_0. Phosphoenolpyruvate:UDP-N-acetyl-D-glucosamine (EC 2.5.1.7), encoded by kb|g.1980.peg.649.
- NADP + UDP-MurNAc <=> NADPH + H+ + UDP-N-acetylglucosamine enolpyruvate in the cytosol_0. UDP-N-acetylmuramate:NADP+ oxidoreductase (EC 1.1.1.158, 1.3.1.98), encoded by kb|g.1980.peg.1602.
- UDP-N-acetylglucosamine <=> UDP-N-acetyl-D-galactosamine in the cytosol_0. UDP-N-acetyl-D-glucosamine 4-epimerase (EC 5.1.3.2, 5.1.3.7), encoded by kb|g.1980.peg.1015.
- UDP-N-acetylglucosamine => UDP-N-acetyl-D-mannosamine in the cytosol_0. UDP-N-acetyl-D-glucosamine 2-epimerase (EC 5.1.3.14), encoded by unknown gene.
- D-Glucosamine1-phosphate <=> D-Glucosamine phosphate in the cytosol_0. D-Glucosamine 1-phosphate 1,6-phosphomutase (EC 5.4.2.10), encoded by kb|g.1980.peg.15.
- H2O + D-Glucosamine phosphate => NH3 + D-fructose-6-phosphate in the cytosol_0. D-Glucosamine-6-phosphate ketol-isomerase(deaminating) (EC 3.5.99.6), encoded by kb|g.1980.peg.1944.
- H2O + N-Acetyl-D-glucosamine 6-phosphate <=> Acetate + D-Glucosamine phosphate in the cytosol_0. N-Acetyl-D-glucosamine-6-phosphate amidohydrolase (EC 3.5.1.25), encoded by kb|g.1980.peg.526.